HMR2 (ImNotaGit/MTA): Pentose phosphate pathway
Organism: Homo sapiens
25 reactions and 31 genes.

reaction | equation | compartment | EC | gene rule | PMID
HMR_4306 | glucono-1,5-lactone-6-phosphate + H+ + NADPH <-> glucose-6-phosphate + NADP+ | cytosol | 1.1.1.49 | G6PD | -
HMR_4351 | ribose-5-phosphate <-> ribulose-5-phosphate | endoplasmic reticulum | 5.3.1.6 | RPIA | -
HMR_4354 | ribose-1-phosphate <-> ribose-5-phosphate | cytosol | 5.4.2.2, 5.4.2.7 | PGM1 or PGM2 | -
HMR_4052 | ATP + ribose-5-phosphate -> AMP + PRPP | cytosol | 2.7.6.1 | PRPS2 or PRPS1 or PRPS1L1 | -
HMR_4350 | ADP + ribose-5-phosphate <-> ATP + ribose | cytosol | 2.7.1.15 | BABAM2 or RBKS | -
HMR_4841 | H+ + NADH + ribose <-> NAD+ + ribitol | cytosol | 1.2.1.5 | ALDH3B1 or ALDH3A1 or ALDH3B2 or ALDH1A3 | -
HMR_4352 | ribose-5-phosphate <-> ribulose-5-phosphate | cytosol | 5.3.1.6 | RPIA | -
HMR_4477 | D-xylulose-5-phosphate <-> ribulose-5-phosphate | cytosol | 5.1.3.1 | RPE or LOC729020 | -
HMR_4501 | D-xylulose-5-phosphate + ribose-5-phosphate <-> GAP + sedoheptulose-7-phosphate | cytosol | 2.2.1.1 | TKTL1 or TKTL2 or TKT | -
HMR_4398 | 2-deoxy-D-ribose-5-phosphate <-> acetaldehyde + GAP | cytosol | 4.1.2.4 | DERA | -
HMR_4404 | D-xylulose-5-phosphate + erythrose-4-phosphate <-> fructose-6-phosphate + GAP | cytosol | 2.2.1.1 | TKTL1 or TKTL2 or TKT | -
HMR_4565 | GAP + sedoheptulose-7-phosphate <-> erythrose-4-phosphate + fructose-6-phosphate | cytosol | 2.2.1.2 | TALDO1 | -
HMR_4567 | ADP + sedoheptulose-1,7-bisphosphate <-> ATP + sedoheptulose-7-phosphate | cytosol | 2.7.1.11 | PFKP or PFKL or PFKM | -
HMR_4568 | sedoheptulose-1,7-bisphosphate + UDP <-> sedoheptulose-7-phosphate + UTP | cytosol | 2.7.1.11 | PFKP or PFKL or PFKM | -
HMR_9799 | ATP + sedoheptulose <-> ADP + sedoheptulose-7-phosphate | cytosol | 2.7.1.14 | SHPK | -
HMR_9800 | ATP + sedoheptulose <-> ADP + sedoheptulose-1-phosphate | cytosol | 2.7.1.3 | KHK | -
HMR_4625 | glucono-1,5-lactone-6-phosphate + H2O -> 6-phospho-D-gluconate | cytosol | 3.1.1.31 | H6PD or PGLS | -
HMR_4474 | 6-phospho-D-gluconate + NADP+ -> CO2 + H+ + NADPH + ribulose-5-phosphate | cytosol | 1.1.1.44 | PGD | -
HMR_4476 | 6-phospho-D-gluconate + ADP <-> ATP + D-gluconic acid | cytosol | 2.3.1.57 | SAT1 or SAT2 | -
HMR_4710 | 2-deoxy-D-ribose-1-phosphate <-> 2-deoxy-D-ribose-5-phosphate | cytosol | 5.4.2.7 | PGM2 or ST20 | -
HMR_8074 | ATP + deoxyribose -> 2-deoxy-D-ribose-5-phosphate + ADP | cytosol | 2.7.1.15 | BABAM2 or RBKS | -
HMR_4304 | glucose-6-phosphate + NADP+ -> glucono-1,5-lactone-6-phosphate + H+ + NADPH | endoplasmic reticulum | 1.1.1.49 | G6PD | -
HMR_4623 | glucono-1,5-lactone-6-phosphate + H2O -> 6-phospho-D-gluconate | endoplasmic reticulum | 3.1.1.31 | H6PD or PGLS | -
HMR_4473 | 6-phospho-D-gluconate + NADP+ -> CO2 + H+ + NADPH + ribulose-5-phosphate | endoplasmic reticulum | 1.1.1.44 | PGD | -
HMR_8653 | glucono-1,5-lactone-6-phosphate + H+ + NADH <-> glucose-6-phosphate + NAD+ | endoplasmic reticulum | 3.1.1.31 | H6PD or PGLS | -

Genes: PRPS2, PRPS1, PRPS1L1, G6PD, BABAM2, RBKS, RPIA, PGM1, PGM2, DERA, TKTL1, TKTL2, TKT, PGD, SAT1, SAT2, RPE, LOC729020, TALDO1, PFKP, PFKL, PFKM, SHPK, KHK, H6PD, PGLS, ST20, ALDH3B1, ALDH3A1, ALDH3B2, ALDH1A3